Arginine and proline metabolism in Brevibacillus brevis (strain 47 / JCM 6285 / NBRC 100599)
Subsystem of Path2Models BMID000000140678, a genome-scale metabolic model of Brevibacillus brevis (strain 47 / JCM 6285 / NBRC 100599). It holds 57 reactions and 113 genes.
The model assigns no subsystems; reactions are grouped by the KEGG pathway of their KEGG reaction, so a group may be only a fragment of its pathway. Arrows are two-way because the pipeline did not curate directions.

- H(+) + L-glutamine zwitterion + ADP + phosphate <=> NH4(+) + ATP + L-glutamate in the intracellular. L-Glutamate:ammonia ligase (ADP-forming) (EC 6.3.1.2), encoded by BBR47_33530 or BBR47_49250 or BBR47_22510 or BBR47_27390 or MetaCyc_GHYS_3484_MONOMER or MetaCyc_GHYS_5085_MONOMER.
- H2O + NAD(+) + L-glutamate <=> H(+) + NADH(2-) + NH4(+) + 2-oxoglutarate in the intracellular. L-glutamate:NAD+ oxidoreductase (deaminating) (EC 1.4.1.2, 1.4.1.3, 1.4.1.4), encoded by BBR47_08520 or BBR47_24340 or BBR47_27260 or BBR47_32380 or MetaCyc_GHYS_948_MONOMER or MetaCyc_GHYS_2558_MONOMER.
- 2-oxoglutarate + N(2)-acetyl-L-ornithine zwitterion <=> 2-acetamido-5-oxopentanoate + L-glutamate in the intracellular. N2-Acetyl-L-ornithine:2-oxoglutarate aminotransferase (EC 2.6.1.11), encoded by BBR47_39100 or BBR47_53010 or MetaCyc_GHYS_5473_MONOMER.
- H(+) + N-acetyl-L-gamma-glutamyl phosphate(3-) + NADPH <=> 2-acetamido-5-oxopentanoate + NADP(+) + phosphate in the intracellular. N-acetyl-L-glutamate-5-semialdehyde:NADP+ 5-oxidoreductase (phosphrylating) (EC 1.2.1.38), encoded by BBR47_53030 or MetaCyc_GHYS_5475_MONOMER.
- 2 H2O + (S)-1-pyrroline-5-carboxylate + NADP(+) <=> H(+) + NADPH + L-glutamate in the intracellular. (S)-1-pyrroline-5-carboxylate:NADP+ oxidoreductase (EC 1.5.1.12), encoded by BBR47_06890 or MetaCyc_GHYS_782_MONOMER.
- H2O + L-glutamine zwitterion <=> NH4(+) + L-glutamate in the intracellular. L-Glutamine amidohydrolase (EC 1.4.1.13, 1.4.7.1, 3.5.1.2, 3.5.1.38, 4.3.3.6, 6.3.5.4, 6.3.5.5), encoded by BBR47_22510 or BBR47_27390 or BBR47_33530 or BBR47_49250 or MetaCyc_GHYS_45_MONOMER or MetaCyc_GHYS_2111_MONOMER or MetaCyc_GHYS_2300_MONOMER or MetaCyc_GHYS_2375_MONOMER or MetaCyc_GHYS_2854_MONOMER or MetaCyc_GHYS_2867_MONOMER or MetaCyc_GHYS_3369_MONOMER or MetaCyc_GHYS_3902_MONOMER or MetaCyc_GHYS_3903_MONOMER or MetaCyc_GHYS_4119_MONOMER or MetaCyc_GHYS_5471_MONOMER.
- 2 H2O + (S)-1-pyrroline-5-carboxylate + NAD(+) <=> H(+) + NADH(2-) + L-glutamate in the intracellular. (S)-1-pyrroline-5-carboxylate:NAD+ oxidoreductase (EC 1.5.1.-, 1.5.1.12), encoded by BBR47_06890.
- H(+) + CoA + N-acetyl-L-glutamate(2-) <=> acetyl-CoA(4-) + L-glutamate in the intracellular. acetyl-CoA:L-glutamate N-acetyltransferase (EC 2.1.4.1, 2.3.1.1), encoded by BBR47_43700 or MetaCyc_GHYS_5463_MONOMER.
- H(+) + N-acetylputrescinium + CoA <=> putrescine + acetyl-CoA(4-) in the intracellular. acetyl-CoA:putrescine N-acetyltransferase (EC 2.3.1.57), encoded by BBR47_19840 or BBR47_32030 or BBR47_40490 or MetaCyc_GHYS_2097_MONOMER.
- H(+) + spermidine(3+) + 5'-S-methyl-5'-thioadenosine <=> putrescine + S-adenosylmethioninaminium in the intracellular. S-adenosylmethioninamine:putrescine 3-aminopropyltransferase (EC 2.5.1.16), encoded by BBR47_55080 or MetaCyc_GHYS_5681_MONOMER.
- H(+) + S-adenosyl-L-methionine <=> CO(2) + S-adenosylmethioninaminium in the intracellular. S-adenosyl-L-methionine carboxy-lyase [(5-deoxy-5-adenosyl)(3-aminopropyl)methylsulfonium-forming] (EC 4.1.1.50), encoded by BBR47_08050 or BBR47_38870 or MetaCyc_GHYS_898_MONOMER or MetaCyc_GHYS_4018_MONOMER.
- H(+) + 5'-S-methyl-5'-thioadenosine + spermine(4+) <=> spermidine(3+) + S-adenosylmethioninaminium in the intracellular. S-adenosylmethioninamine:spermidine 3-aminopropyltransferase (EC 2.5.1.16, 2.5.1.22), encoded by BBR47_55080.
- 2 H(+) + carbamoyl phosphate(2-) + ADP <=> CO(2) + NH4(+) + ATP in the intracellular. ATP:carbamate phosphotransferase (EC 2.7.2.2), encoded by BBR47_45090 or MetaCyc_GHYS_4665_MONOMER.
- CO(2) + succinate(2-) + trans-4-hydroxy-L-proline zwitterion <=> L-proline + 2-oxoglutarate + dioxygen in the intracellular. L-Proline,2-oxoglutarate:oxygen oxidoreductase (4-hydroxylating) (EC 1.14.11.-, 1.14.11.2, 1.14.11.29), encoded by BBR47_52080.
- L-ornithinium(1+) + 2-oxoglutarate <=> L-glutamic 5-semialdehyde zwitterion + L-glutamate in the intracellular. L-Ornithine:2-oxo-acid aminotransferase (EC 2.6.1.13), encoded by BBR47_22460 or MetaCyc_GHYS_2370_MONOMER.
- H2O + L-glutamic 5-semialdehyde zwitterion + NAD(+) <=> 2 H(+) + NADH(2-) + L-glutamate in the intracellular. L-Glutamate 5-semialdehyde:NAD+ oxidoreductase (EC 1.5.1.12), encoded by BBR47_06890.
- ATP + L-glutamate <=> L-gamma-glutamyl phosphate(2-) + ADP in the intracellular. ATP:L-glutamate 5-phosphotransferase (EC 2.7.2.11), encoded by BBR47_49040 or MetaCyc_GHYS_5064_MONOMER.
- H(+) + L-gamma-glutamyl phosphate(2-) + NADPH <=> L-glutamic 5-semialdehyde zwitterion + NADP(+) + phosphate in the intracellular. L-glutamate-5-semialdehyde:NADP+ 5-oxidoreductase (phosphorylating) (EC 1.2.1.41), encoded by BBR47_49050 or MetaCyc_GHYS_5065_MONOMER.
- H(+) + H2O + (S)-1-pyrroline-5-carboxylate <=> L-glutamic 5-semialdehyde zwitterion in the intracellular. R03314, no gene assigned.
- 2 H(+) + (S)-1-pyrroline-5-carboxylate + NADPH <=> L-proline + NADP(+) in the intracellular. L-Proline:NADP+ 5-oxidoreductase (EC 1.5.1.2), encoded by BBR47_10480 or BBR47_49060 or BBR47_09250 or BBR47_50320 or MetaCyc_GHYS_1144_MONOMER or MetaCyc_GHYS_5066_MONOMER.
- H(+) + H(+) + NADPH + 1-pyrroline-3-hydroxy-5-carboxylate <=> NADP(+) + trans-4-hydroxy-L-proline zwitterion in the intracellular. trans-4-Hydroxy-L-proline:NADP+ 5-oxidoreductase (EC 1.5.1.12, 1.5.1.2), encoded by BBR47_10480 or BBR47_49060.
- H(+) + H(+) + NADH(2-) + 1-pyrroline-3-hydroxy-5-carboxylate <=> NAD(+) + trans-4-hydroxy-L-proline zwitterion in the intracellular. trans-4-Hydroxy-L-proline:NAD+ 5-oxidoreductase (EC 1.5.1.12, 1.5.1.2), encoded by BBR47_10480 or BBR47_49060.
- H(+) + FADH2 + 1-pyrroline-3-hydroxy-5-carboxylate <=> trans-4-hydroxy-L-proline zwitterion + FAD in the intracellular. trans-4-Hydroxy-L-proline:(acceptor) oxidoreductase (EC 1.5.-.-, 1.5.1.12, 1.5.99.8), encoded by BBR47_10480 or BBR47_49060.
- H(+) + H(+) + NADH(2-) + (S)-1-pyrroline-5-carboxylate <=> L-proline + NAD(+) in the intracellular. L-Proline:NAD+ 5-oxidoreductase (EC 1.5.1.2, 1.5.99.8), encoded by BBR47_10480 or BBR47_49060 or BBR47_09250 or BBR47_50320.
- 2 H2O + NAD(+) + 1-pyrroline-3-hydroxy-5-carboxylate <=> H(+) + NADH(2-) + 4-hydroxy-L-glutamate(1-) in the intracellular. L-1-Pyrroline-3-hydroxy-5-carboxylate:NAD+ oxidoreductase (EC 1.5.1.-, 1.5.1.12), encoded by BBR47_06890 or MetaCyc_GHYS_782_MONOMER.
- 2 H2O + NADP(+) + 1-pyrroline-3-hydroxy-5-carboxylate <=> H(+) + 4-hydroxy-L-glutamate(1-) + NADPH in the intracellular. L-1-Pyrroline-3-hydroxy-5-carboxylate:NADP+ oxidoreductase (EC 1.5.1.12), encoded by BBR47_06890.
- H2O + L-4-hydroxyglutamate semialdehyde + NAD(+) <=> 2 H(+) + NADH(2-) + 4-hydroxy-L-glutamate(1-) in the intracellular. L-erythro-4-Hydroxyglutamate:NAD+ oxidoreductase (EC 1.5.1.12, 1.5.99.8), encoded by BBR47_06890 or BBR47_09250 or BBR47_50320.
- 4-hydroxy-L-glutamate(1-) + oxaloacetate <=> D-4-hydroxy-2-oxoglutarate + D-aspartate(1-) in the intracellular. D-Aspartate:2-oxoglutarate aminotransferase (EC 2.6.1.21), encoded by BBR47_23020.
- 2-oxoglutarate + 4-hydroxy-L-glutamate(1-) <=> L-glutamate + D-4-hydroxy-2-oxoglutarate in the intracellular. L-erythro-4-hydroxyglutamate:2-oxoglutarate aminotransferase (EC 2.6.1.1, 2.6.1.23), encoded by BBR47_23020.
- L-ornithinium(1+) + N-acetyl-L-glutamate(2-) <=> N(2)-acetyl-L-ornithine zwitterion + L-glutamate in the intracellular. N2-Acetyl-L-ornithine:L-glutamate N-acetyltransferase (EC 2.3.1.35), encoded by BBR47_20960 or BBR47_31020 or BBR47_42340.
- H2O + N(2)-acetyl-L-ornithine zwitterion <=> L-ornithinium(1+) + acetate in the intracellular. N2-Acetyl-L-ornithine amidohydrolase (EC 3.5.1.14, 3.5.1.16), encoded by BBR47_20960 or BBR47_31020 or BBR47_42340 or MetaCyc_GHYS_3230_MONOMER or MetaCyc_GHYS_2218_MONOMER.
- H(+) + L-citrulline zwitterion + phosphate <=> L-ornithinium(1+) + carbamoyl phosphate(2-) in the intracellular. Carbamoyl-phosphate:L-ornithine carbamoyltransferase (EC 2.1.3.3), encoded by BBR47_52980 or MetaCyc_GHYS_5470_MONOMER.
- H2O + L-argininium(1+) <=> L-ornithinium(1+) + urea in the intracellular. L-Arginine amidinohydrolase (EC 3.5.3.1), encoded by BBR47_02630 or MetaCyc_GHYS_328_MONOMER.
- L-ornithinium(1+) <=> L-proline + NH4(+) in the intracellular. L-ornithine ammonia-lyase (cyclizing; L-proline-forming) (EC 4.3.1.12), encoded by BBR47_31890 or BBR47_45350 or BBR47_49420 or MetaCyc_GHYS_4691_MONOMER or MetaCyc_GHYS_5102_MONOMER.
- H2O + 4-guanidiniumylbutanamide(1+) <=> 4-guanidinobutanoic acid zwitterion + NH4(+) in the intracellular. 4-Guanidinobutanamide amidohydrolase (EC 3.5.1.4), encoded by BBR47_25460 or BBR47_50670 or BBR47_52900 or MetaCyc_GHYS_2671_MONOMER or MetaCyc_GHYS_5230_MONOMER.
- 2 H(+) + N-carbamoylputrescinium(1+) + H2O <=> putrescine + CO(2) + NH4(+) in the intracellular. N-Carbamoylputrescine amidohydrolase (EC 3.5.1.53), encoded by BBR47_32350.
- 3 H(+) + carbamoyl phosphate(2-) + 2 ADP + phosphate <=> CO(2) + NH4(+) + H2O + 2 ATP in the intracellular. Carbon-dioxide:ammonia ligase (ADP-forming,carbamate-phosphorylating) (EC 6.3.4.16), encoded by BBR47_45090.
- H(+) + L-argininium(1+) <=> CO(2) + agmatinium(2+) in the intracellular. L-arginine carboxy-lyase (agmatine-forming) (EC 4.1.1.19), encoded by MetaCyc_GHYS_4026_MONOMER or MetaCyc_GHYS_5341_MONOMER.
- H2O + agmatinium(2+) <=> urea + putrescine in the intracellular. Agmatine amidinohydrolase (EC 3.5.3.11), encoded by BBR47_55070 or MetaCyc_GHYS_5680_MONOMER.
- putrescine + acetate <=> N-acetylputrescinium + H2O in the intracellular. N-Acetylputrescine acetylhydrolase (EC 3.5.1.62), encoded by BBR47_19840 or BBR47_32030 or BBR47_40490.
- H(+) + NH4(+) + 4-acetamidobutanal + hydrogen peroxide <=> H(+) + N-acetylputrescinium + H2O + dioxygen in the intracellular. N-Acetylputrescine:oxygen oxidoreductase(deaminating)(flavin-containing) (EC 1.4.3.4), encoded by BBR47_39680.
- H(+) + dioxygen + NADPH + L-argininium(1+) <=> H(+) + N(omega)-hydroxyarginine + H2O + NADP(+) in the intracellular. L-Arginine,NADPH:oxygen oxidoreductase (N-(omega)-hydroxyarginine-forming) (EC 1.14.13.165, 1.14.13.39), encoded by BBR47_57280.
- H(+) + 2 H2O + 2 L-citrulline zwitterion + 2 nitric oxide + NADP(+) <=> 2 H(+) + 2 N(omega)-hydroxyarginine + 2 dioxygen + NADPH in the intracellular. N-(omega)-Hydroxyarginine,NADPH:oxygen oxidoreductase (nitric-oxide-forming) (EC 1.14.13.165, 1.14.13.39), encoded by BBR47_57280.
- 4 H2O + 2 L-citrulline zwitterion + 2 nitric oxide + 3 NADP(+) <=> H(+) + 4 dioxygen + 3 NADPH + 2 L-argininium(1+) in the intracellular. L-Arginine,NADPH:oxygen oxidoreductase (nitric-oxide-forming) (EC 1.14.13.165, 1.14.13.39), encoded by BBR47_57280.
- L-argininium(1+) + fumarate(2-) <=> (N(omega)-L-arginino)succinate(1-) in the intracellular. 2-(Nomega-L-arginino)succinate arginine-lyase (fumarate-forming) (EC 4.3.2.1), encoded by BBR47_45250 or BBR47_51900 or BBR47_51920 or BBR47_52910 or MetaCyc_GHYS_4681_MONOMER or MetaCyc_GHYS_5355_MONOMER or MetaCyc_GHYS_5463_MONOMER.
- H(+) + diphosphate(3-) + AMP + (N(omega)-L-arginino)succinate(1-) <=> L-citrulline zwitterion + ATP + L-aspartate(1-) in the intracellular. L-Citrulline:L-aspartate ligase (AMP-forming) (EC 6.3.4.5), encoded by BBR47_52920 or MetaCyc_GHYS_5464_MONOMER.
- H2O + N-acetyl-L-citrullinate <=> L-citrulline zwitterion + acetate in the intracellular. N-acetyl-L-citrulline amidohydrolase (EC 3.5.1.16, 3.5.1.-), encoded by BBR47_20960 or BBR47_31020 or BBR47_42340 or MetaCyc_GHYS_3230_MONOMER or MetaCyc_GHYS_2218_MONOMER.
- H2O + L-argininium(1+) <=> NH4(+) + L-citrulline zwitterion in the intracellular. L-Arginine iminohydrolase (EC 3.5.3.15, 3.5.3.6), encoded by BBR47_57280.
- H2O + NADP(+) + L-glutamate <=> H(+) + NH4(+) + 2-oxoglutarate + NADPH in the intracellular. L-Glutamate:NADP+ oxidoreductase (deaminating) (EC 1.4.1.13, 1.4.1.2, 1.4.1.3, 1.4.1.4), encoded by BBR47_08520 or BBR47_24340 or BBR47_27260 or BBR47_32380 or MetaCyc_GHYS_2854_MONOMER or MetaCyc_GHYS_3369_MONOMER.
- H2O + 4-ammoniobutanal + NADP(+) <=> 2 H(+) + 4-aminobutanoate + NADPH in the intracellular. 4-Aminobutyraldehyde:NAD+ oxidoreductase (EC 1.2.1.3), encoded by BBR47_31150 or BBR47_43520 or BBR47_45610 or BBR47_56550.
- H2O + 4-ammoniobutanal + NAD(+) <=> 2 H(+) + NADH(2-) + 4-aminobutanoate in the intracellular. 4-aminobutanal:NAD+ 1-oxidoreductase (EC 1.2.1.-, 1.2.1.19, 1.2.1.3), encoded by BBR47_31150 or BBR47_43520 or BBR47_45610 or BBR47_56550.
- 2 H(+) + NADH(2-) + 4-acetamidobutanoate <=> 4-acetamidobutanal + H2O + NAD(+) in the intracellular. N4-Acetylaminobutanal:NAD+ oxidoreductase (EC 1.2.1.3), encoded by BBR47_31150 or BBR47_43520 or BBR47_45610 or BBR47_56550 or MetaCyc_GHYS_2219_MONOMER or MetaCyc_GHYS_3148_MONOMER or MetaCyc_GHYS_4506_MONOMER or MetaCyc_GHYS_4717_MONOMER or MetaCyc_GHYS_5821_MONOMER or MetaCyc_GHYS_5926_MONOMER or MetaCyc_GHYS_3103_MONOMER or MetaCyc_GHYS_3243_MONOMER or MetaCyc_GHYS_4967_MONOMER or MetaCyc_GHYS_5828_MONOMER.
- 2 H(+) + NADH(2-) + N-(3-carboxylatopropanoyl)-L-glutamate(3-) <=> N-succinyl-L-glutamic 5-semialdehyde(2-) + H2O + NAD(+) in the intracellular. N-succinyl-L-glutamate 5-semialdehyde:NAD+ oxidoreductase (EC 1.2.1.71), encoded by MetaCyc_GHYS_2219_MONOMER or MetaCyc_GHYS_3148_MONOMER or MetaCyc_GHYS_4506_MONOMER or MetaCyc_GHYS_4717_MONOMER or MetaCyc_GHYS_5821_MONOMER or MetaCyc_GHYS_5926_MONOMER.
- H(+) + AH2 + (S)-1-pyrroline-5-carboxylate <=> L-proline + an oxidized electron acceptor in the intracellular. L-proline:(acceptor) oxidoreductase (EC 1.5.99.8), encoded by BBR47_09250 or BBR47_50320 or BBR47_10480 or BBR47_49060 or MetaCyc_GHYS_1021_MONOMER or MetaCyc_GHYS_5192_MONOMER.
- H2O + a peptide <=> L-proline + a peptide in the intracellular. R00135 (EC 3.4.11.5), encoded by BBR47_46810.
- D-proline zwitterion <=> L-proline in the intracellular. proline racemase (EC 5.1.1.4), encoded by BBR47_45600 or BBR47_45630.
- ATP + N-acetyl-L-glutamate(2-) <=> N-acetyl-L-gamma-glutamyl phosphate(3-) + ADP in the intracellular. ATP:N-acetyl-L-glutamate 5-phosphotransferase (EC 2.7.2.8), encoded by BBR47_53020 or MetaCyc_GHYS_5474_MONOMER.